glyoxylate cycle in Bacteroides caccae
Subsystem of Generated by homology with MetaCyc database (JunGeng/Microbiota-D3), a genome-scale metabolic model of Bacteroides caccae. It holds 3 reactions and 3 genes.

1. malate dehydrogenase;malate dehydrogenase (NAD-linked);malate dehydrogenase (NAD) (MALATE-DEH-RXN), EC 1.1.1.37
   (S)-malate + NAD+ ⇌ NADH + oxaloacetate + H+  (system)
   Genes: WP_005679185.1

2. citrate synthase (CITSYN-RXN), EC 2.3.3.16, 2.3.3.1
   acetyl-CoA + oxaloacetate + H2O → citrate + CoA + H+  (system)
   Genes: WP_005678864.1

3. citrate hydro-lyase;citrate dehydratase;citrate hydro-lyase (cis-aconitate-forming);aconitase;aconitate hydratase;Cytoplasmic aconitate hydratase (ACONITATEDEHYDR-RXN)
   citrate ⇌ cis-aconitate + H2O  (system)
   Genes: WP_005678862.1